One subsystem of Model Exported from COBRA Toolbox (sybirg/S12_gem), a genome-scale metabolic model of an organism or community that the file does not name: 4 reactions and 5 genes.

reaction | equation | compartment | EC | gene rule | PMID
gallate:oxygen 3,4-oxidoreductase | gallate + oxygen → 2-pyrone-4,6-dicarboxylate + H+ + H2O | unknownCompartment1 | - | RPPX_RS13770 or RPPX_RS13775 | 7142106
2-pyrone-4,6-dicarboxylate hydrolase | 2-pyrone-4,6-dicarboxylate + H2O → (1E)-4-oxobut-1-ene-1,2,4-tricarboxylate + H+ | unknownCompartment1 | - | RPPX_RS15925 | -
4-oxalomesaconate tautomerase | (1E)-4-oxobut-1-ene-1,2,4-tricarboxylate ⇌ (1E,3E)-4-hydroxybuta-1,3-diene-1,2,4-tricarboxylate | unknownCompartment1 | - | RPPX_RS17625 | -
4-oxalocitramalate aldolase;4-carboxy-4-hydroxy-2-oxoadipate aldolase | 2-hydroxy-4-oxobutane-1,2,4-tricarboxylate ⇌ oxaloacetate + pyruvate | unknownCompartment1 | - | RPPX_RS21615 | -

Genes: RPPX_RS17625, RPPX_RS13770, RPPX_RS13775, RPPX_RS21615, RPPX_RS15925

Subsystem: gallate degradation II